De Novo Triacylglycerol Biosynthesis TG(18:3(9Z,12Z,15Z)/20:4(8Z,11Z,14Z,17Z)/20:4(8Z,11Z,14Z,17Z)) (SMP0075945, PW076961)

Organism: Bos taurus
Category: Metabolic
Propagated by homology from PW026621

Description
A triglyceride (TG, triacylglycerol, TAG, or triacylglyceride) is an ester derived from glycerol and three fatty acids. Triglycerides are the main constituents of body fat in humans and other animals, as well as vegetable fat. They are also present in the blood to enable the bidirectional transference of adipose fat and blood glucose from the liver, and are a major component of human skin oils (Wikipedia). De novo biosynthesis of triglycerides is also known as the phosphatidic acid pathway, and it is mainly associated with the liver and adipose tissue. All membrane-localized enzymes are coloured dark green in the image. First, dihydroxyacetone phosphate (or glycerone phosphate) from glycolysis is used by the cytosolic enzyme glycerol-3-phosphate dehydrogenase [NAD(+)] to synthesize sn-glycerol 3-phosphate. Second, the mitochondrial outer membrane enzyme glycerol-3-phosphate acyltransferase esterifies an acyl-group to the sn-1 position of sn-glycerol 3-phosphate to form 1-acyl-sn-glycerol 3-phosphate (lysophosphatidic acid or LPA). The next three steps are localized to the endoplasmic reticulum membrane. The enzyme 1-acyl-sn-glycerol-3-phosphate acyltransferase converts LPA into phosphatidic acid (1,2-diacyl-sn-glycerol 3-phosphate) by esterifying an acyl-group to the sn-2 position of the glycerol backbone. Next, magnesium-dependent phosphatidate phosphatase catalyzes the conversion of phosphatidic acid into diacylglycerol. Last, the enzyme diacylglycerol O-acyltransferase synthesizes triacylglycerol from diacylglycerol and a fatty acyl-CoA.

Reactions
1. NADH + Dihydroxyacetone phosphate + Hydrogen Ion => NAD + Glycerol 3-phosphate; enzyme: Glycerol-3-phosphate dehydrogenase [NAD(+)], cytoplasmic (GPD1)
2. alpha-Linolenoyl-CoA + Glycerol 3-phosphate => Coenzyme A + LPA(18:3(9Z,12Z,15Z)/0:0); enzyme: Dihydroxyacetone phosphate acyltransferase (GNPAT)
3. Transport: LPA(18:3(9Z,12Z,15Z)/0:0) [Mitochondrial Outer Membrane] => LPA(18:3(9Z,12Z,15Z)/0:0) [Endoplasmic Reticulum Membrane]
4. LPA(18:3(9Z,12Z,15Z)/0:0) + Eicosatetraenoyl-CoA => Coenzyme A + PA(18:3(9Z,12Z,15Z)/20:4(8Z,11Z,14Z,17Z)); enzyme: 1-acyl-sn-glycerol-3-phosphate acyltransferase alpha (AGPAT1)
5. Water + PA(18:3(9Z,12Z,15Z)/20:4(8Z,11Z,14Z,17Z)) => DG(18:3(9Z,12Z,15Z)/20:4(8Z,11Z,14Z,17Z)/0:0) + Phosphate; enzyme: Lipin 1 (LPIN1)
6. DG(18:3(9Z,12Z,15Z)/20:4(8Z,11Z,14Z,17Z)/0:0) + Eicosatetraenoyl-CoA => Coenzyme A + TG(18:3(9Z,12Z,15Z)/20:4(8Z,11Z,14Z,17Z)/20:4(8Z,11Z,14Z,17Z)); enzyme: Diacylglycerol O-acyltransferase 1 (DGAT1)

Linked pathways
Glycolysis via Dihydroxyacetone phosphate

Proteins
Glycerol-3-phosphate dehydrogenase [NAD(+)], cytoplasmic (GPD1, Q5EA88); Dihydroxyacetone phosphate acyltransferase (GNPAT, A4IF87); Lipin 1 (LPIN1, E1BPE8); Diacylglycerol O-acyltransferase 1 (DGAT1, Q8MK44); 1-acyl-sn-glycerol-3-phosphate acyltransferase alpha (AGPAT1, Q95JH2)

Metabolites
Coenzyme A; DG(18:3(9Z,12Z,15Z)/20:4(8Z,11Z,14Z,17Z)/0:0); Dihydroxyacetone phosphate; Eicosatetraenoyl-CoA; Glycerol 3-phosphate; Hydrogen Ion; LPA(18:3(9Z,12Z,15Z)/0:0); NAD; NADH; PA(18:3(9Z,12Z,15Z)/20:4(8Z,11Z,14Z,17Z)); Phosphate; TG(18:3(9Z,12Z,15Z)/20:4(8Z,11Z,14Z,17Z)/20:4(8Z,11Z,14Z,17Z)); Water; alpha-Linolenoyl-CoA

References
PMID 8944226